One subsystem of 36874.15 (emmamglass/ProbioticsAndWomensHealth), a genome-scale metabolic model of Porphyromonas cangingivalis: 12 reactions and 7 genes.
The model file names no subsystems; reactions are grouped by the subsystem or pathway that their identifiers have in BiGG, VMH, KEGG or MetaCyc, so a group may be only a fragment of its pathway.
The model names genes by KEGG entries, such as pet:PEIBARAKI_6760. These are probably homologs, not this organism's own genes.

1. 1,4-dihydroxy-2-naphthoyl-CoA hydrolase, EC 3.1.2.28
   1,4-Dihydroxy-2-naphthoyl-CoA + H2O → 1-4-Dihydroxy-2-naphthoate + CoA + H+  (cytosol)
   Genes: pet:PEIBARAKI_6760

2. rxn04673, EC 2.5.1.-
   Phytyl diphosphate + 1-4-Dihydroxy-2-naphthoate → Demethylphylloquinone + CO2 + PPi + 2 H+  (cytosol)
   Genes: pcag:NCTC12856_00541

3. rxn04674, EC 2.1.1.163
   Demethylphylloquinone + S-Adenosyl-L-methionine → Vitamin K1 + S-Adenosyl-homocysteine + H+  (cytosol)
   Genes: pcag:NCTC12856_01727

4. R08774, EC 2.1.1.201
   2-Polyprenyl-6-methoxy-1,4-benzoquinone + S-Adenosyl-L-methionine ⇌ 2-Polyprenyl-3-methyl-6-methoxy-1,4-benzoquinone + S-Adenosyl-homocysteine + H+  (cytosol)
   Genes: pcag:NCTC12856_01727

5. S-Adenosyl-L-Methione:Demethylmenaquinone Methyltransferase, EC 2.1.1.163
   2dmmq7 + S-Adenosyl-L-methionine ⇌ mql7 + S-Adenosyl-homocysteine + H+  (cytosol)
   Genes: pcag:NCTC12856_01727

6. S-adenosyl-L-methione:demethylmenaquinol methyltransferase, EC 2.1.1.163
   Demethylmenaquinol + S-Adenosyl-L-methionine ⇌ Menaquinol + S-Adenosyl-homocysteine + H+  (cytosol)
   Genes: pcag:NCTC12856_01727

7. Nadh:Menaquinone Oxidoreductase, EC 1.6.5.2
   NADH + H+ + mql7 ⇌ NAD + Menaquinol  (cytosol)
   Genes: bcz:BCE33L3128

8. R08588, EC 1.21.-.-
   Dehypoxanthine futalosine → Cyclic de-hypoxanthine futalosine + 2 H+  (cytosol)
   Genes: tts:Ththe16_1102

9. Tyrosine Transaminase, EC 2.6.1.1, 2.6.1.5, 2.6.1.57
   L-Tyrosine + 2-Oxoglutarate ⇌ p-hydroxyphenylpyruvate + L-Glutamate  (cytosol)
   Genes: mdv:C5Q96_00430

10. 4-Hydroxyphenylpyruvate:Oxygen Oxidoreductase (Hydroxylating,Decarboxylating), EC 1.13.11.27
   O2 + p-hydroxyphenylpyruvate → Homogentisate + CO2  (cytosol)

11. rxn03397_c, EC 2.1.1.201
   2-Octaprenyl-6-methoxy-1,4-benzoquinone + S-Adenosyl-L-methionine → 2-Octaprenyl-3-methyl-6-methoxy-1,4-benzoquinone + S-Adenosyl-homocysteine + H+  (cytosol)
   Genes: pcag:NCTC12856_01727

12. 4-Hydroxybenzoyl-CoA hydrolase, EC 3.1.2.23
   4-Hydroxybenzoyl-CoA + H2O → 4-Hydroxybenzoate + CoA + H+  (cytosol)
   Genes: abo:ABO_0754

Genes: pet:PEIBARAKI_6760, tts:Ththe16_1102, mdv:C5Q96_00430, pcag:NCTC12856_01727, abo:ABO_0754, bcz:BCE33L3128, pcag:NCTC12856_00541

Subsystem: Ubiquinone and other terpenoid-quinone biosynthesis